Transport, Outer Membrane Porin in an organism or community that the file does not name
Subsystem of ModelinRefCondition_ribflv_c (bgoli/cbmpy-dev), a genome-scale metabolic model of an organism or community that the file does not name. It holds 44 reactions.
The model file names no subsystems; reactions are grouped by the subsystem or pathway that their identifiers have in BiGG, VMH, KEGG or MetaCyc, so a group may be only a fragment of its pathway.

1. calcium (Ca+2) transport via diffusion (extracellular to periplasm), EC 3.6.3.8
   Calcium [extracellular space] <=> Calcium [periplasm]

2. L-glutamate transport via diffusion (extracellular to periplasm)
   L-Glutamate [extracellular space] <=> L-Glutamate [periplasm]

3. Glycine transport via diffusion (extracellular to periplasm)
   Glycine [extracellular space] <=> Glycine [periplasm]

4. L-glutamine transport via diffusion (extracellular to periplasm)
   L-Glutamine [extracellular space] <=> L-Glutamine [periplasm]

5. iron (II) transport via diffusion (extracellular to periplasm)
   Fe2+ [extracellular space] <=> Fe2+ [periplasm]

6. molybdate transport via diffusion (extracellular to periplasm)
   Molybdate [extracellular space] <=> Molybdate [periplasm]

7. H2O transport via diffusion (extracellular to periplasm)
   H2O [extracellular space] <=> H2O [periplasm]

8. proton transport via diffusion (extracellular to periplasm)
   H+ [extracellular space] <=> H+ [periplasm]

9. Malate transport via diffusion (extracellular to periplasm)
   L-Malate [extracellular space] <=> L-Malate [periplasm]

10. pyruvate transport via diffusion (extracellular to periplasm)
   Pyruvate [extracellular space] <=> Pyruvate [periplasm]

11. alpha-ketoglutarate transport via diffusion (extracellular to periplasm)
   2-Oxoglutarate [extracellular space] <=> 2-Oxoglutarate [periplasm]

12. hydrogen transport
   H2 [extracellular space] <=> H2 [periplasm]

13. sucrose transport transport via diffusion (extracellular to periplasm)
   Sucrose [extracellular space] <=> Sucrose [periplasm]

14. glucose transport via diffusion (extracellular to periplasm)
   D-Glucose [extracellular space] <=> D-Glucose [periplasm]

15. L-leucine transport via diffusion (extracellular to periplasm)
   L-Leucine [extracellular space] <=> L-Leucine [periplasm]

16. copper (Cu+2) transport via diffusion (extracellular to periplasm)
   Cu2+ [extracellular space] <=> Cu2+ [periplasm]

17. L-alanine transport via diffusion (extracellular to periplasm)
   L-Alanine [extracellular space] <=> L-Alanine [periplasm]

18. ammonia transport via diffusion (extracellular to periplasm)
   Ammonium [extracellular space] <=> Ammonium [periplasm]

19. L-arginine transport via diffusion (extracellular to periplasm)
   L-Arginine [extracellular space] <=> L-Arginine [periplasm]

20. sulfate transport via diffusion (extracellular to periplasm)
   Sulfate [extracellular space] <=> Sulfate [periplasm]

21. spermidine transport via diffusion (extracellular to periplasm)
   Spermidine [extracellular space] <=> Spermidine [periplasm]

22. L-proline transport via diffusion (extracellular to periplasm)
   L-Proline [extracellular space] <=> L-Proline [periplasm]

23. putrescine transport via diffusion (extracellular to periplasm)
   Putrescine [extracellular space] <=> Putrescine [periplasm]

24. Ethanol transport via diffusion (extracellular to periplasm)
   Ethanol [extracellular space] <=> Ethanol [periplasm]

25. L-histidine transport via diffusion (extracellular to periplasm)
   L-Histidine [extracellular space] <=> L-Histidine [periplasm]

26. oxygen transport via diffusion (extracellular to periplasm)
   O2 [extracellular space] <=> O2 [periplasm]

27. iron (III) transport via diffusion (extracellular to periplasm)
   Fe3+ [extracellular space] <=> Fe3+ [periplasm]

28. acetate transport via diffusion (extracellular to periplasm)
   Acetate [extracellular space] <=> Acetate [periplasm]

29. Manganese (Mn+2) transport via diffusion (extracellular to periplasm)
   Mn2+ [extracellular space] <=> Mn2+ [periplasm]

30. sodium transport via diffusion (extracellular to periplasm)
   Sodium [extracellular space] <=> Sodium [periplasm]

31. L-lysine transport via diffusion (extracellular to periplasm)
   L-Lysine [extracellular space] <=> L-Lysine [periplasm]

32. Urea transport via diffusion (extracellular to periplasm)
   Urea [extracellular space] <=> Urea [periplasm]

33. nitrate transport via diffusion (extracellular to periplasm)
   Nitrate [extracellular space] <=> Nitrate [periplasm]

34. fumarate transport via diffusion (extracellular to periplasm)
   Fumarate [extracellular space] <=> Fumarate [periplasm]

35. D-fructose transport via diffusion (extracellular to periplasm)
   D-Fructose [extracellular space] <=> D-Fructose [periplasm]

36. cobalt (Co+2) transport via diffusion (extracellular to periplasm)
   Co2+ [extracellular space] <=> Co2+ [periplasm]

37. succinate transport via diffusion (extracellular to periplasm)
   Succinate [extracellular space] <=> Succinate [periplasm]

38. Cyanate transport via diffusion (extracellular to periplasm)
   Cyanate [extracellular space] <=> Cyanate [periplasm]

39. phosphate transport via diffusion (extracellular to periplasm)
   Phosphate [extracellular space] <=> Phosphate [periplasm]

40. citrate transport via diffusion (extracellular to periplasm)
   Citrate [extracellular space] <=> Citrate [periplasm]

41. L-serine transport via diffusion (extracellular to periplasm)
   L-Serine [extracellular space] <=> L-Serine [periplasm]

42. CO2 transport via diffusion (extracellular to periplasm)
   CO2 [extracellular space] <=> CO2 [periplasm]

43. zinc (Zn+2) transport via diffusion (extracellular to periplasm)
   Zinc [extracellular space] <=> Zinc [periplasm]

44. magnesium (Mg+2) transport via diffusion (extracellular to periplasm)
   magnesium [extracellular space] <=> magnesium [periplasm]